tRNA charging in Lactiplantibacillus plantarum WCFS1
Subsystem of LPL_RA8 (Devlin-Moyer/macaw), a genome-scale metabolic model of Lactiplantibacillus plantarum WCFS1. It holds 20 reactions and 23 genes.

reaction | equation | compartment | EC | gene rule | PMID
phenylalaninemdashtRNA ligase | ATP + L-phenylalanine + PHE-tRNAs -> AMP + Charged-PHE-tRNAs + diphosphate | system | 6.1.1.20 | lp_1558 or lp_1559 | -
aspartatemdashtRNA ligase;aspartyl-tRNAAsp synthetase;aspartyl-tRNA synthetase | ASP-tRNAs + ATP + L-aspartate -> AMP + Charged-ASP-tRNAs + diphosphate | system | 6.1.1.12 | lp_1980 | -
tyrosinemdashtRNA ligase | ATP + L-tyrosine + TYR-tRNAs -> AMP + Charged-TYR-tRNAs + diphosphate | system | 6.1.1.1 | lp_2807 | -
tryptophanmdashtRNA ligase | ATP + L-tryptophan + TRP-tRNAs -> AMP + Charged-TRP-tRNAs + diphosphate | system | 6.1.1.2 | lp_0434 | -
lysinemdashtRNA ligase | ATP + L-lysine + LYS-tRNAs -> AMP + Charged-LYS-tRNAs + diphosphate | system | 6.1.1.6 | lp_0550 | -
leucinemdashtRNA ligase | ATP + L-leucine + LEU-tRNAs -> AMP + Charged-LEU-tRNAs + diphosphate | system | 6.1.1.4 | lp_1316 | -
histidinemdashtRNA ligase | ATP + L-histidine + HIS-tRNAs -> AMP + Charged-HIS-tRNAs + diphosphate | system | 6.1.1.21 | lp_1981 | -
isoleucinemdashtRNA ligase | ATP + L-isoleucine + ILE-tRNAs -> AMP + Charged-ILE-tRNAs + diphosphate | system | 6.1.1.5 | lp_2187 | -
asparaginyl-tRNA synthetase;asparaginemdashtRNA ligase | L-asparagine + ASN-tRNAs + ATP -> AMP + Charged-ASN-tRNAs + diphosphate | system | 6.1.1.22 | lp_0956 or lp_1740 | -
glycinemdashtRNA ligase | ATP + glycine + GLY-tRNAs -> AMP + Charged-GLY-tRNAs + diphosphate | system | 6.1.1.14 | lp_1964 or lp_1965 | -
glutamyl-tRNAGlu synthetase;glutamatemdashtRNA ligase | ATP + L-glutamate + GLT-tRNAs -> AMP + Charged-GLT-tRNAs + diphosphate | system | 6.1.1.17 | lp_0609 | -
alaninemdashtRNA ligase | ALA-tRNAs + ATP + L-alanine -> AMP + Charged-ALA-tRNAs + diphosphate | system | 6.1.1.7 | lp_2277 | -
threoninemdashtRNA ligase | ATP + L-threonine + THR-tRNAs -> AMP + Charged-THR-tRNAs + diphosphate | system | 6.1.1.3 | lp_1514 | -
methioninemdashtRNA ligase | ATP + ALA-tRNAs + L-methionine -> AMP + Charged-MET-tRNAs + diphosphate | system | 6.1.1.10 | lp_0454 | -
prolinemdashtRNA ligase | ATP + L-proline + PRO-tRNAs -> AMP + Charged-PRO-tRNAs + diphosphate | system | 6.1.1.15 | lp_2048 | -
argininemdashtRNA ligase | L-arginine + ARG-tRNAs + ATP -> AMP + Charged-ARG-tRNAs + diphosphate | system | 6.1.1.19 | lp_1391 | -
valinemdashtRNA ligase | ATP + L-valine + VAL-tRNAs -> AMP + Charged-VAL-tRNAs + diphosphate | system | 6.1.1.9 | lp_2322 | -
methioninemdashtRNA ligase | ATP + ALA-tRNAs + L-methionine -> AMP + L-methionyl-tRNA(fMet) + diphosphate | system | 6.1.1.10 | lp_0454 | -
L-serine:tRNASer ligase (AMP-forming);seryl-tRNAser synthetase | ATP + L-serine + SER-tRNAs -> AMP + Charged-SER-tRNAs + diphosphate | system | 6.1.1.11 | lp_0501 or lp_1012 | -
cysteinemdashtRNA ligase | ATP + L-cysteine + CYS-tRNAs -> AMP + Charged-CYS-tRNAs + diphosphate | system | 6.1.1.16 | lp_0610 | -

Genes: lp_1558, lp_1559, lp_1980, lp_2807, lp_0434, lp_0550, lp_1316, lp_1981, lp_2187, lp_0956, lp_1740, lp_1964, lp_1965, lp_0609, lp_2277, lp_1514, lp_0454, lp_2048, lp_1391, lp_2322, lp_0501, lp_1012, lp_0610